KBase model GCF_000024565.1: Ascorbate and aldarate metabolism
Organism: Streptobacillus moniliformis DSM 12112
3 reactions and 1 gene.
The model file names no subsystems; reactions are grouped by the subsystem or pathway that their identifiers have in BiGG, VMH, KEGG or MetaCyc, so a group may be only a fragment of its pathway.

- H2O + L-Ascorbate 6-phosphate => 3-keto-L-gulonate-6-phosphate in the cytosol. L-ascorbate 6-phosphate lactonase (EC 3.1.1.-), encoded by ulaG [SMON_RS06755].
- Pyruvate + Glycolaldehyde => 2-Dehydro-3-deoxy-L-pentonate in the cytosol. 2-dehydro-3-deoxy-L-pentonate glycolaldehyde-lyase (pyruvate-forming) (EC 4.1.2.18, 4.1.2.28), no gene assigned.
- 2-Dehydro-3-deoxy-L-pentonate => H2O + 2,5-Dioxopentanoate in the cytosol. 2-Dehydro-3-deoxy-L-arabinonate hydro-lyase (EC 4.2.1.141, 4.2.1.43), no gene assigned.